blankName (MetNetComp/sbml2escher): Transport reactions (part 11 of 19)
Organism: Homo sapiens
4157 reactions and 563 genes.

- dCDP [mitochondria] + dTTP [cytosol] → dCDP [cytosol] + dTTP [mitochondria]. MAR07840, encoded by SLC25A19.
- dTTP [cytosol] ⇌ dTTP [mitochondria]. Transport of dTTP into Mitochondria, encoded by SLC25A33. PMID 25320081.
- dTTP [cytosol] + UTP [mitochondria] ⇌ dTTP [mitochondria] + UTP [cytosol]. MAR20160, encoded by SLC25A33. PMID 25320081.
- GTP [cytosol] + UTP [mitochondria] ⇌ GTP [mitochondria] + UTP [cytosol]. MAR20155, encoded by SLC25A33. PMID 25320081.
- GDP [cytosol] + UTP [mitochondria] ⇌ GDP [mitochondria] + UTP [cytosol]. MAR20156, encoded by SLC25A33. PMID 25320081.
- dGTP [cytosol] + UTP [mitochondria] ⇌ dGTP [mitochondria] + UTP [cytosol]. MAR20157, encoded by SLC25A33. PMID 25320081.
- dGDP [cytosol] + UTP [mitochondria] ⇌ dGDP [mitochondria] + UTP [cytosol]. MAR20158, encoded by SLC25A33. PMID 25320081.
- dGDP [cytosol] + dUDP [mitochondria] ⇌ dGDP [mitochondria] + dUDP [cytosol]. MAR07810, encoded by SLC25A19.
- dGDP [mitochondria] + dUTP [cytosol] → dGDP [cytosol] + dUTP [mitochondria]. MAR07829, encoded by SLC25A19.
- ATP [mitochondria] + dGDP [cytosol] → ATP [cytosol] + dGDP [mitochondria]. MAR06333, encoded by SLC25A19. PMID 14598172.
- dGDP [mitochondria] + dTTP [cytosol] → dGDP [cytosol] + dTTP [mitochondria]. MAR07837, encoded by SLC25A19.
- ADP [mitochondria] + dGDP [cytosol] → ADP [cytosol] + dGDP [mitochondria]. MAR06336, encoded by SLC25A19. PMID 14598172.
- dCTP [cytosol] + dGDP [mitochondria] → dCTP [mitochondria] + dGDP [cytosol]. MAR07843, encoded by SLC25A19.
- dGDP [mitochondria] + dGTP [cytosol] → dGDP [cytosol] + dGTP [mitochondria]. MAR07851, encoded by SLC25A19.
- dATP [cytosol] + dGDP [mitochondria] → dATP [mitochondria] + dGDP [cytosol]. MAR07853, encoded by SLC25A19.
- ADP [mitochondria] + dUDP [cytosol] → ADP [cytosol] + dUDP [mitochondria]. MAR06337, encoded by SLC25A19. PMID 14598172.
- dUDP [mitochondria] + dUTP [cytosol] → dUDP [cytosol] + dUTP [mitochondria]. MAR07828, encoded by SLC25A19.
- dUDP [cytosol] ⇌ dUDP [nucleus]. MAR07858, no gene assigned.
- dTTP [cytosol] + dUDP [mitochondria] → dTTP [mitochondria] + dUDP [cytosol]. MAR07835, encoded by SLC25A19.
- dATP [cytosol] + dUDP [mitochondria] → dATP [mitochondria] + dUDP [cytosol]. MAR07839, encoded by SLC25A19.
- dCTP [cytosol] + dUDP [mitochondria] → dCTP [mitochondria] + dUDP [cytosol]. MAR07842, encoded by SLC25A19.
- dGTP [cytosol] + dUDP [mitochondria] → dGTP [mitochondria] + dUDP [cytosol]. MAR07849, encoded by SLC25A19.
- ITP [cytosol] + UTP [mitochondria] ⇌ ITP [mitochondria] + UTP [cytosol]. MAR20159, encoded by SLC25A33. PMID 25320081.
- ITP [cytosol] ⇌ ITP [mitochondria]. MAR07897, no gene assigned.
- dTDP [cytosol] + UTP [mitochondria] ⇌ dTDP [mitochondria] + UTP [cytosol]. MAR20161, encoded by SLC25A33. PMID 25320081.
- dTDP [mitochondria] + dUTP [cytosol] → dTDP [cytosol] + dUTP [mitochondria]. MAR07827, encoded by SLC25A19.
- ATP [mitochondria] + dTDP [cytosol] → ATP [cytosol] + dTDP [mitochondria]. MAR07815, encoded by SLC25A19.
- dTDP [mitochondria] + dTTP [cytosol] → dTDP [cytosol] + dTTP [mitochondria]. MAR07836, encoded by SLC25A19.
- ADP [mitochondria] + dTDP [cytosol] → ADP [cytosol] + dTDP [mitochondria]. MAR07816, encoded by SLC25A19.
- dATP [cytosol] + dTDP [mitochondria] → dATP [mitochondria] + dTDP [cytosol]. MAR07848, encoded by SLC25A19.
- dTDP [cytosol] ⇌ dTDP [nucleus]. MAR07856, no gene assigned.
- dGTP [cytosol] + dTDP [mitochondria] → dGTP [mitochondria] + dTDP [cytosol]. MAR07850, encoded by SLC25A19.
- UDP [cytosol] + UTP [mitochondria] ⇌ UDP [mitochondria] + UTP [cytosol]. MAR20162, encoded by SLC25A33. PMID 25320081.
- UTP [cytosol] ⇌ UTP [mitochondria]. MAR20166, encoded by SLC25A36 or SLC25A33. PMID 25320081.
- dCDP [mitochondria] + dCTP [cytosol] → dCDP [cytosol] + dCTP [mitochondria]. MAR07841, encoded by SLC25A19.
- dCDP [mitochondria] + dGTP [cytosol] → dCDP [cytosol] + dGTP [mitochondria]. MAR07852, encoded by SLC25A19.
- dADP [mitochondria] + dTTP [cytosol] → dADP [cytosol] + dTTP [mitochondria]. MAR07838, encoded by SLC25A19.
- dADP [mitochondria] + dCTP [cytosol] → dADP [cytosol] + dCTP [mitochondria]. MAR07844, encoded by SLC25A19.
- dADP [mitochondria] + dGTP [cytosol] → dADP [cytosol] + dGTP [mitochondria]. MAR07847, encoded by SLC25A19.
- dADP [mitochondria] + dATP [cytosol] → dADP [cytosol] + dATP [mitochondria]. MAR07854, encoded by SLC25A19.
- ATP [mitochondria] + dUTP [cytosol] → ATP [cytosol] + dUTP [mitochondria]. MAR06340, encoded by SLC25A19. PMID 14598172.
- ADP [mitochondria] + dUTP [cytosol] → ADP [cytosol] + dUTP [mitochondria]. MAR06343, encoded by SLC25A19. PMID 14598172.
- UMP [cytosol] ⇌ UMP [lysosome]. MAR07715, no gene assigned.
- UMP [cytosol] → UMP [Golgi apparatus]. MAR00917, no gene assigned.
- UDP-galactose [cytosol] + UMP [Golgi apparatus] ⇌ UDP-galactose [Golgi apparatus] + UMP [cytosol]. MAR00918, encoded by SLC35A3 or SLC35D2 or SLC35B4.
- UDP-xylose [cytosol] + UMP [Golgi apparatus] ⇌ UDP-xylose [Golgi apparatus] + UMP [cytosol]. MAR04125, encoded by SLC35B4.
- UDP-glucuronate [cytosol] + UMP [Golgi apparatus] ⇌ UDP-glucuronate [Golgi apparatus] + UMP [cytosol]. MAR07204, no gene assigned.
- UDP-N-acetyl-D-galactosamine [cytosol] + UMP [Golgi apparatus] ⇌ UDP-N-acetyl-D-galactosamine [Golgi apparatus] + UMP [cytosol]. MAR07433, encoded by SLC35A2.
- UDP-N-acetylglucosamine [cytosol] + UMP [Golgi apparatus] ⇌ UDP-N-acetylglucosamine [Golgi apparatus] + UMP [cytosol]. MAR07434, encoded by SLC35D2.
- UDP-glucose [cytosol] + UMP [Golgi apparatus] ⇌ UDP-glucose [Golgi apparatus] + UMP [cytosol]. MAR08857, encoded by SLC35A3 or SLC35D2 or SLC35B4.
- UDP-xylose [endoplasmic reticulum] + UMP [cytosol] → UDP-xylose [cytosol] + UMP [endoplasmic reticulum]. MAR04126, no gene assigned. PMID 9759482.
- UDP-glucose [cytosol] + UMP [endoplasmic reticulum] ⇌ UDP-glucose [endoplasmic reticulum] + UMP [cytosol]. MAR04879, no gene assigned. PMID 9759482.
- UDP-glucose [cytosol] ⇌ UDP-glucose [endoplasmic reticulum]. MAR04878, no gene assigned. PMID 7050120.
- UDP-glucuronate [cytosol] + UMP [endoplasmic reticulum] ⇌ UDP-glucuronate [endoplasmic reticulum] + UMP [cytosol]. MAR04880, encoded by SLC35D1. PMID 9759482.
- UDP-glucuronate [cytosol] ⇌ UDP-glucuronate [endoplasmic reticulum]. MAR04123, no gene assigned. PMID 16611737, 18307097.
- UDP-N-acetyl-D-galactosamine [cytosol] + UMP [endoplasmic reticulum] ⇌ UDP-N-acetyl-D-galactosamine [endoplasmic reticulum] + UMP [cytosol]. MAR08369, encoded by SLC35D1.
- UMP [cytosol] ⇌ UMP [endoplasmic reticulum]. MAR08859, no gene assigned.
- UDP-N-acetylglucosamine [cytosol] + UMP [endoplasmic reticulum] → UDP-N-acetylglucosamine [endoplasmic reticulum] + UMP [cytosol]. MAR04881, encoded by SLC35D2. PMID 12759756, 17466261, 9759482.
- UDP-galactose [cytosol] + UMP [endoplasmic reticulum] → UDP-galactose [endoplasmic reticulum] + UMP [cytosol]. MAR06385, encoded by SLC35A2. PMID 12759756.
- IMP [extracellular] ⇌ IMP [cytosol]. Transport of IMP, no gene assigned.
- IDP [cytosol] ⇌ IDP [nucleus]. MAR08909, no gene assigned.
- ITP [cytosol] ⇌ ITP [extracellular]. MAR07898, no gene assigned.
- ITP [cytosol] ⇌ ITP [nucleus]. MAR07795, no gene assigned.
- dGMP [cytosol] ⇌ dGMP [lysosome]. MAR08492, no gene assigned.
- dGMP [cytosol] ⇌ dGMP [nucleus]. MAR13085, no gene assigned.
- ATP [mitochondria] + dGTP [cytosol] → ATP [cytosol] + dGTP [mitochondria]. MAR06339, encoded by SLC25A19. PMID 14598172.
- ADP [mitochondria] + dGTP [cytosol] → ADP [cytosol] + dGTP [mitochondria]. MAR06342, encoded by SLC25A19. PMID 14598172.
- dGTP [cytosol] ⇌ dGTP [nucleus]. MAR07862, no gene assigned.
- GMP [cytosol] ⇌ GMP [nucleus]. MAR08894, no gene assigned.
- GMP [cytosol] ⇌ GMP [lysosome]. MAR07727, no gene assigned.
- GMP [cytosol] ⇌ GMP [Golgi apparatus]. MAR07331, no gene assigned.
- GDP-L-fucose [cytosol] + GMP [Golgi apparatus] ⇌ GDP-L-fucose [Golgi apparatus] + GMP [cytosol]. MAR07733, encoded by SLC35C1.
- dCMP [cytosol] ⇌ dCMP [lysosome]. MAR08490, no gene assigned.
- dCMP [extracellular] ⇌ dCMP [cytosol]. Transport of dCMP, no gene assigned.
- dCMP [mitochondria] ⇌ dCMP [cytosol]. DCMPtm, no gene assigned.
- ADP [mitochondria] + dCTP [cytosol] → ADP [cytosol] + dCTP [mitochondria]. MAR07845, encoded by SLC25A19.
- ATP [mitochondria] + dCTP [cytosol] → ATP [cytosol] + dCTP [mitochondria]. MAR07846, encoded by SLC25A19.
- dCTP [cytosol] ⇌ dCTP [nucleus]. MAR07860, no gene assigned.
- malonate [cytosol] + Pi [mitochondria] → malonate [mitochondria] + Pi [cytosol]. MAR04870, encoded by SLC25A10. PMID 14598172, 10585886, 4424886, 4441366, 5099217, 8329439.
- NH3 [cytosol] ⇌ NH3 [mitochondria]. MAR04874, no gene assigned. PMID 3888072.
- H2O [cytosol] ⇌ H2O [mitochondria]. MAR04888, encoded by AQP8. PMID 3888072, 4684694.
- O2 [cytosol] ⇌ O2 [mitochondria]. MAR04898, no gene assigned.
- ATP [cytosol] + Pi [mitochondria] → ATP [mitochondria] + Pi [cytosol]. MAR04905, no gene assigned. PMID 8132483.
- CoA [cytosol] ⇌ CoA [mitochondria]. MAR04914, encoded by SLC25A16 or SLC25A42. PMID 14598172, 19429682.
- CO2 [cytosol] ⇌ CO2 [mitochondria]. MAR04922, no gene assigned. PMID 3888072, 911815.
- urea [cytosol] ⇌ urea [mitochondria]. MAR04951, encoded by AQP9. PMID 10505683, 10747366, 11546670, 12571750, 12856182, 8514890, 9124577.
- thymine [cytosol] → thymine [mitochondria]. MAR04979, no gene assigned. PMID 12838422, 168203, 3728675, 8438778, 12006583, 14747464, 16595656, 17187757, 17279066, 6778226, 7479738, 7419607, 1260500.
- dGMP [mitochondria] → dGMP [cytosol]. MAR04998, no gene assigned.
- dihydrothymine [mitochondria] → dihydrothymine [cytosol]. MAR05014, no gene assigned. PMID 1260500.
- dihydrothymine [cytosol] + Na+ [cytosol] ⇌ Na+ [extracellular] + dihydrothymine [extracellular]. Transport of 5, 6-Dihydrothymine, Sodium Symport (EC 3.1.1.4), no gene assigned.
- dihydrothymine [cytosol] ⇌ dihydrothymine [extracellular]. Transport of 5, 6-Dihydrothymine, Diffusion (EC 3.1.1.4), no gene assigned.
- NH4+ [cytosol] ⇌ NH4+ [mitochondria]. MAR05022, encoded by RHAG or RHBG or RHCG.
- guanosine [mitochondria] → guanosine [cytosol]. MAR05036, encoded by SLC29A1. PMID 12838422, 12006583, 14747464, 16595656, 17187757, 17279066, 7479738.
- guanosine [cytosol] ⇌ guanosine [extracellular]. MAR05037, encoded by SLC29A1 or SLC29A2. PMID 12838422, 12006583, 14747464, 16595656, 17187757, 17279066, 7479738.
- guanosine [extracellular] + Na+ [extracellular] → guanosine [cytosol] + Na+ [cytosol]. MAR05129, encoded by SLC28A2 or SLC28A3. PMID 12856181, 10772724.
- guanosine [cytosol] ⇌ guanosine [lysosome]. MAR07729, encoded by SLC29A3.
- guanosine [extracellular] + H+ [extracellular] ⇌ guanosine [cytosol] + H+ [cytosol]. Guanosine Transport in via Proton Symport Reversible, encoded by SLC28A3.
- guanosine [extracellular] + 2 Na+ [extracellular] → guanosine [cytosol] + 2 Na+ [cytosol]. MAR06360, encoded by SLC28A3. PMID 12856181.
- Pi [cytosol] + H+ [inner mitochondria] → H+ [mitochondria] + Pi [mitochondria]. MAR05043, encoded by SLC25A3. PMID 14598172, 18406340, 2670944, 8132483.
- mitoApo-[ACP] [cytosol] → mitoApo-[ACP] [mitochondria]. MAR05222, no gene assigned.
- mitothioredoxin [cytosol] → mitothioredoxin [mitochondria]. MAR05223, no gene assigned.
- STAR [mitochondria] → STAR [cytosol]. MAR05225, no gene assigned.
- STAR [cytosol] → STAR [lysosome]. MAR05224, no gene assigned.
- apocytochrome-C [cytosol] ⇌ apocytochrome-C [mitochondria]. MAR05227, no gene assigned.
- dTMP [cytosol] ⇌ dTMP [mitochondria]. MAR05304, no gene assigned. PMID 17124168.
- propanoyl-CoA [cytosol] ⇌ propanoyl-CoA [mitochondria]. MAR05361, no gene assigned.
- ADP [cytosol] + ATP [mitochondria] ⇌ ADP [mitochondria] + ATP [cytosol]. ATP:ADP phosphatransferase, encoded by SLC25A5 or SLC25A4 or SLC25A6. PMID 1459, 18406340, 8132483, 14598172.
- ATP [mitochondria] + dATP [cytosol] → ATP [cytosol] + dATP [mitochondria]. MAR06338, encoded by SLC25A19. PMID 14598172.
- ADP [mitochondria] + dATP [cytosol] → ADP [cytosol] + dATP [mitochondria]. MAR06341, encoded by SLC25A19. PMID 14598172.
- 3-carboxy-alpha-chromanol [cytosol] ⇌ 3-carboxy-alpha-chromanol [mitochondria]. MAR06438, no gene assigned.
- gamma-carboxyethyl-hydroxychroman [mitochondria] → gamma-carboxyethyl-hydroxychroman [cytosol]. MAR06454, no gene assigned.
- 5-carboxy-gamma-chromanol [mitochondria] + H+ [mitochondria] → 5-carboxy-gamma-chromanol [cytosol] + H+ [cytosol]. MAR06455, no gene assigned.
- 13-carboxy-gamma-tocopherol [cytosol] → 13-carboxy-gamma-tocopherol [mitochondria]. MAR06469, no gene assigned.
- FAD [mitochondria] + FADH2 [cytosol] ⇌ FAD [cytosol] + FADH2 [mitochondria]. MAR06513, no gene assigned.
- hydrogen-cyanide [cytosol] ⇌ hydrogen-cyanide [mitochondria]. MAR06517, no gene assigned.
- thioredoxin [cytosol] + H+ [inner mitochondria] → H+ [mitochondria] + thioredoxin [mitochondria]. MAR06618, no gene assigned.
- oxidized thioredoxin [cytosol] + H+ [inner mitochondria] → H+ [mitochondria] + oxidized thioredoxin [mitochondria]. MAR06620, no gene assigned.
- 4-hydroxybenzoate [cytosol] ⇌ 4-hydroxybenzoate [mitochondria]. MAR06890, no gene assigned.
- all-trans-decaprenyl-diphosphate [cytosol] ⇌ all-trans-decaprenyl-diphosphate [mitochondria]. MAR06902, no gene assigned.
- H+ [cytosol] → H+ [mitochondria]. MAR07638, encoded by SLC25A14 or UCP1 or SLC25A27 or UCP3 or UCP2.
- glyoxalate [cytosol] ⇌ glyoxalate [mitochondria]. MAR07708, no gene assigned.
- succinyl-CoA [cytosol] + H+ [inner mitochondria] → H+ [mitochondria] + succinyl-CoA [mitochondria]. MAR07757, encoded by DBI.
- SAH [cytosol] + SAM [mitochondria] ⇌ SAH [mitochondria] + SAM [cytosol]. MAR07769, encoded by SLC25A26. PMID 14674884.
- ATP [mitochondria] + dTTP [cytosol] → ATP [cytosol] + dTTP [mitochondria]. MAR07833, encoded by SLC25A19.
- ADP [mitochondria] + dTTP [cytosol] → ADP [cytosol] + dTTP [mitochondria]. MAR07834, encoded by SLC25A19.
- dITP [cytosol] ⇌ dITP [mitochondria]. MAR07899, no gene assigned.
- 10-formyl-THF-glu(5) [mitochondria] → 10-formyl-THF-glu(5) [cytosol]. MAR07914, no gene assigned.
- 10-formyl-THF-glu(5) [cytosol] → 10-formyl-THF-glu(5) [lysosome]. MAR07915, no gene assigned.
- 10-formyl-THF-glu(6) [mitochondria] → 10-formyl-THF-glu(6) [cytosol]. MAR07917, no gene assigned.
- 10-formyl-THF-glu(6) [cytosol] → 10-formyl-THF-glu(6) [lysosome]. MAR07918, no gene assigned.
- 10-formyl-THF-glu(7) [mitochondria] → 10-formyl-THF-glu(7) [cytosol]. MAR07923, no gene assigned.
- 10-formyl-THF-glu(7) [cytosol] → 10-formyl-THF-glu(7) [lysosome]. MAR07924, no gene assigned.
- vitamin D2 [cytosol] ⇌ vitamin D2 [mitochondria]. MAR07995, no gene assigned.
- 25-hydroxyvitamin D2 [cytosol] ⇌ 25-hydroxyvitamin D2 [mitochondria]. MAR07998, no gene assigned.
- (24R)-24,25-dihydroxycalciol [mitochondria] → (24R)-24,25-dihydroxycalciol [cytosol]. MAR08000, no gene assigned.
- (24R)-24,25-dihydroxycalciol [cytosol] → (24R)-24,25-dihydroxycalciol [extracellular]. MAR08007, no gene assigned.
- 24R,25-dihyoxyvitamin D2 [mitochondria] → 24R,25-dihyoxyvitamin D2 [cytosol]. MAR08001, no gene assigned.
- 24R,25-dihyoxyvitamin D2 [cytosol] → 24R,25-dihyoxyvitamin D2 [extracellular]. MAR08002, no gene assigned.
- calcidiol [cytosol] ⇌ calcidiol [mitochondria]. MAR08009, no gene assigned.
- L-3-amino-isobutanoate [mitochondria] → L-3-amino-isobutanoate [cytosol]. MAR08089, encoded by ABAT.
- L-3-amino-isobutanoate [cytosol] → L-3-amino-isobutanoate [extracellular]. MAR08090, no gene assigned.
- L-3-amino-isobutanoate [extracellular] + 2 Na+ [extracellular] ⇌ L-3-amino-isobutanoate [cytosol] + 2 Na+ [cytosol]. 3-Amino-Isobutyrate Transport, Sodium Symport, no gene assigned. PMID 21501141, 15058382, 18195088.
- H+ [extracellular] + L-3-amino-isobutanoate [extracellular] ⇌ H+ [cytosol] + L-3-amino-isobutanoate [cytosol]. 3-Amino-Isobutyrate Transport, Proton Symport, no gene assigned. PMID 21501141, 15058382, 18195088.
- pentaglutamyl-folate(THF) [mitochondria] → pentaglutamyl-folate(THF) [cytosol]. MAR08120, no gene assigned.
- pentaglutamyl-folate(THF) [cytosol] → pentaglutamyl-folate(THF) [lysosome]. MAR08119, no gene assigned.
- hexaglutamyl-folate(DHF) [mitochondria] → hexaglutamyl-folate(DHF) [cytosol]. MAR08122, no gene assigned.
- hexaglutamyl-folate(DHF) [cytosol] → hexaglutamyl-folate(DHF) [lysosome]. MAR08121, no gene assigned.
- hexaglutamyl-folate(THF) [mitochondria] → hexaglutamyl-folate(THF) [cytosol]. MAR08124, no gene assigned.
- hexaglutamyl-folate(THF) [cytosol] → hexaglutamyl-folate(THF) [lysosome]. MAR08123, no gene assigned.
- heptaglutamyl-folate(DHF) [mitochondria] → heptaglutamyl-folate(DHF) [cytosol]. MAR08126, no gene assigned.
- heptaglutamyl-folate(DHF) [cytosol] → heptaglutamyl-folate(DHF) [lysosome]. MAR08125, no gene assigned.
- heptaglutamyl-folate(THF) [mitochondria] → heptaglutamyl-folate(THF) [cytosol]. MAR08128, no gene assigned.
- heptaglutamyl-folate(THF) [cytosol] → heptaglutamyl-folate(THF) [lysosome]. MAR08127, no gene assigned.
- acetaldehyde [cytosol] ⇌ acetaldehyde [mitochondria]. MAR08356, no gene assigned.
- O2- [cytosol] ⇌ O2- [mitochondria]. MAR08411, no gene assigned.
- lactaldehyde [cytosol] ⇌ lactaldehyde [mitochondria]. MAR08505, no gene assigned.
- (R)-S-lactoylglutathione [cytosol] ⇌ (R)-S-lactoylglutathione [mitochondria]. MAR08510, no gene assigned.
- indole-3-acetaldehyde [cytosol] ⇌ indole-3-acetaldehyde [mitochondria]. MAR08562, no gene assigned.
- cob(II)alamin [cytosol] → cob(II)alamin [mitochondria]. MAR08614, encoded by MMAA.
- N-acetyl-L-aspartate [mitochondria] → N-acetyl-L-aspartate [cytosol]. MAR08627, no gene assigned.
- 3 Na+ [cytosol] + N-acetyl-L-aspartate [cytosol] ⇌ 3 Na+ [extracellular] + N-acetyl-L-aspartate [extracellular]. Transport of N-Acetyl-L-Aspartate, no gene assigned. PMID 15836629.
- calcitroic acid [mitochondria] → calcitroic acid [cytosol]. MAR08655, no gene assigned.
- calcitroic acid [cytosol] → calcitroic acid [extracellular]. MAR08656, no gene assigned.
- corticosterone [cytosol] ⇌ corticosterone [mitochondria]. MAR08680, no gene assigned.
- hydroxypyruvate [cytosol] ⇌ hydroxypyruvate [mitochondria]. MAR08776, no gene assigned.
- imidazole-4-acetaldehyde [cytosol] ⇌ imidazole-4-acetaldehyde [mitochondria]. MAR08785, no gene assigned.
- thiocyanate [mitochondria] → thiocyanate [cytosol]. MAR08848, no gene assigned.
- thiocyanate [cytosol] ⇌ thiocyanate [extracellular]. MAR06514, no gene assigned.
- itaconate [cytosol] ⇌ itaconate [mitochondria]. MAR09174, no gene assigned.
- agmatine [cytosol] ⇌ agmatine [mitochondria]. MAR09194, no gene assigned.
- glycolate [mitochondria] ⇌ glycolate [cytosol]. MAR09675, no gene assigned.
- glycolate [cytosol] → glycolate [peroxisome]. MAR07705, no gene assigned.
- glycolate [cytosol] ⇌ glycolate [extracellular]. Diffusion of Glycolate, no gene assigned.
- indoleacetate [mitochondria] ⇌ indoleacetate [cytosol]. MAR09676, no gene assigned.
- indoleacetate [cytosol] ⇌ indoleacetate [extracellular]. Transport of Indole-3-Acetate, no gene assigned.
- L-1-pyrroline-3-hydroxy-5-carboxylate [mitochondria] ⇌ L-1-pyrroline-3-hydroxy-5-carboxylate [cytosol]. MAR09677, no gene assigned.
- GSH [cytosol] → GSH [peroxisome]. MAR09014, no gene assigned.
- GO3P [peroxisome] → GO3P [cytosol]. MAR00707, no gene assigned. PMID 11275267.
- 20-COOH-LTB4 [cytosol] ⇌ 20-COOH-LTB4 [peroxisome]. MAR01135, no gene assigned.
- 5-oxo-6-trans-LTB4 [cytosol] ⇌ 5-oxo-6-trans-LTB4 [peroxisome]. MAR01144, no gene assigned.
- 3-oxo-10(R)-hydroxy-octadeca-(6E,8E,12Z)-trienoate [cytosol] ⇌ 3-oxo-10(R)-hydroxy-octadeca-(6E,8E,12Z)-trienoate [peroxisome]. MAR01172, no gene assigned.
- 5-oxo-(6E)-12-epi-LTB4 [cytosol] ⇌ 5-oxo-(6E)-12-epi-LTB4 [peroxisome]. MAR01188, no gene assigned.
- 3-oxo-10(S)-hydroxy-octadeca-(6E,8E,12Z)-trienoate [cytosol] ⇌ 3-oxo-10(S)-hydroxy-octadeca-(6E,8E,12Z)-trienoate [peroxisome]. MAR01214, no gene assigned.
- 20-COOH-10,11-dihydro-LTB4 [cytosol] ⇌ 20-COOH-10,11-dihydro-LTB4 [peroxisome]. MAR01242, no gene assigned.
- 10,11-dihydro-LTB4-CoA [cytosol] → 10,11-dihydro-LTB4-CoA [peroxisome]. MAR01268, no gene assigned.
- 10,11-dihydro-12-epi-LTB4 [cytosol] ⇌ 10,11-dihydro-12-epi-LTB4 [peroxisome]. MAR01283, no gene assigned.
- (R)-mevalonate [cytosol] ⇌ (R)-mevalonate [peroxisome]. MAR01443, encoded by SLC16A1. PMID 17180682.
- estrone-2,3-quinone [cytosol] ⇌ estrone-2,3-quinone [peroxisome]. MAR02067, no gene assigned.
- estrone-3,4-quinone [cytosol] ⇌ estrone-3,4-quinone [peroxisome]. MAR02082, no gene assigned.
- 17beta-estradiol-3,4-quinone [cytosol] ⇌ 17beta-estradiol-3,4-quinone [peroxisome]. MAR02093, no gene assigned.
- 17beta-estradiol-2,3-quinone [cytosol] ⇌ 17beta-estradiol-2,3-quinone [peroxisome]. MAR02104, no gene assigned.
- (6Z,9Z,12Z,15Z,18Z)-tetracosapentaenoyl-CoA [cytosol] ⇌ (6Z,9Z,12Z,15Z,18Z)-tetracosapentaenoyl-CoA [peroxisome]. MAR02407, encoded by ABCD1.
- (6Z,9Z,12Z,15Z,18Z,21Z)-tetracosahexaenoyl-CoA [cytosol] ⇌ (6Z,9Z,12Z,15Z,18Z,21Z)-tetracosahexaenoyl-CoA [peroxisome]. MAR02509, encoded by ABCD1.
- 5-oxo-EPE [cytosol] ⇌ 5-oxo-EPE [peroxisome]. MAR02547, no gene assigned.
- ATP [cytosol] + H2O [cytosol] + propanoyl-CoA [cytosol] → ADP [cytosol] + H+ [cytosol] + Pi [cytosol] + propanoyl-CoA [peroxisome]. MAR03008, encoded by IDH3G or PDZD4 or ABCD1 or SLC6A8 or PNCK or SRPK3 or BCAP31. PMID 18619829.
- propanoyl-CoA [cytosol] ⇌ propanoyl-CoA [peroxisome]. MAR05362, no gene assigned.
- (13Z)-eicosenoyl-CoA [cytosol] + ATP [cytosol] + H2O [cytosol] → (13Z)-eicosenoyl-CoA [peroxisome] + ADP [cytosol] + H+ [cytosol] + Pi [cytosol]. MAR03017, encoded by IDH3G or PDZD4 or ABCD1 or SLC6A8 or PNCK or SRPK3 or BCAP31. PMID 18619829.
- tricosanoyl-CoA [cytosol] ⇌ tricosanoyl-CoA [peroxisome]. MAR03018, encoded by ABCD1.
- (15Z)-tetracosenoyl-CoA [cytosol] → (15Z)-tetracosenoyl-CoA [peroxisome]. MAR03020, encoded by ABCD1.
- 12,15,18,21-tetracosatetraenoyl-CoA [cytosol] ⇌ 12,15,18,21-tetracosatetraenoyl-CoA [peroxisome]. MAR03021, encoded by ABCD1.
- hexacosanoyl-CoA [cytosol] ⇌ hexacosanoyl-CoA [peroxisome]. MAR03022, encoded by ABCD1. PMID 18757502.
- hexacosenoyl-CoA [cytosol] → hexacosenoyl-CoA [peroxisome]. MAR03023, encoded by ABCD1.
- (9Z,12Z,15Z,18Z,21Z)-tetracosapentaenoyl-CoA [cytosol] ⇌ (9Z,12Z,15Z,18Z,21Z)-tetracosapentaenoyl-CoA [peroxisome]. MAR03024, encoded by ABCD1.
- (9Z,12Z,15Z,18Z)-tetracosatetraenoyl-CoA [cytosol] ⇌ (9Z,12Z,15Z,18Z)-tetracosatetraenoyl-CoA [peroxisome]. MAR03025, encoded by ABCD1.
- ADP [cytosol] + AMP [peroxisome] ⇌ ADP [peroxisome] + AMP [cytosol]. MAR03473, encoded by SLC25A17. PMID 12445829, 16756494, 22185573.
- H2O2 [cytosol] ⇌ H2O2 [peroxisome]. MAR03947, no gene assigned.
- hydroxypyruvate [cytosol] ⇌ hydroxypyruvate [peroxisome]. MAR04469, no gene assigned.
- H2O [cytosol] ⇌ H2O [peroxisome]. MAR04890, no gene assigned. PMID 3888072, 4684694.
- O2 [cytosol] ⇌ O2 [peroxisome]. MAR04900, no gene assigned.
- ADP [cytosol] + ATP [peroxisome] ⇌ ADP [peroxisome] + ATP [cytosol]. ATP:ADP phosphatransferase, encoded by NME3 or NME4 or NME7 or AK9 or NME6 or NME1 or NME2. PMID 1459, 18406340, 8132483, 14598172.
- CO2 [cytosol] ⇌ CO2 [peroxisome]. MAR04924, no gene assigned. PMID 3888072, 911815.
- formyl-CoA [cytosol] ⇌ formyl-CoA [peroxisome]. MAR04945, no gene assigned. PMID 11300510, 16171773, 18288723, 3768436, 911815.
- H+ [cytosol] + Pi [cytosol] ⇌ H+ [peroxisome] + Pi [peroxisome]. MAR05344, no gene assigned. PMID 8691743.
- PPi [cytosol] ⇌ PPi [peroxisome]. MAR05346, no gene assigned. PMID 3031070, 6253473.
- Na+ [cytosol] ⇌ Na+ [peroxisome]. MAR05453, no gene assigned.
- spermidine [cytosol] ⇌ spermidine [peroxisome]. MAR06937, no gene assigned.
- acylglycerone-phosphate [cytosol] ⇌ acylglycerone-phosphate [peroxisome]. MAR07590, no gene assigned.
- alkyl-glycerone-3-phosphate [cytosol] ⇌ alkyl-glycerone-3-phosphate [peroxisome]. MAR07596, no gene assigned.
- glyoxalate [cytosol] ⇌ glyoxalate [peroxisome]. MAR07707, no gene assigned.
- NADP+ [peroxisome] → NADP+ [cytosol]. MAR07777, no gene assigned.
- NADPH [cytosol] → NADPH [peroxisome]. MAR07779, no gene assigned.
- 1-piperideine-6-carboxylate [cytosol] ⇌ 1-piperideine-6-carboxylate [peroxisome]. MAR08020, no gene assigned.
- acetaldehyde [cytosol] ⇌ acetaldehyde [peroxisome]. MAR08359, no gene assigned.
- O2- [cytosol] ⇌ O2- [peroxisome]. MAR08414, no gene assigned.
- ethanol [cytosol] ⇌ ethanol [peroxisome]. MAR08756, no gene assigned.
- urate [peroxisome] → urate [cytosol]. MAR08860, no gene assigned.
- NH3 [cytosol] ⇌ NH3 [peroxisome]. MAR08926, no gene assigned.
- D-arginine [cytosol] ⇌ D-arginine [peroxisome]. MAR09181, no gene assigned.
- OAA [peroxisome] ⇌ OAA [cytosol]. MAR09680, no gene assigned.
- H+ [cytosol] + OAA [cytosol] ⇌ H+ [extracellular] + OAA [extracellular]. Transport of Oxaloacetate, Proton Symport, no gene assigned. PMID 10722937.
- NADPH [cytosol] → NADPH [nucleus]. MAR09017, no gene assigned.
- acetyl-CoA [cytosol] ⇌ acetyl-CoA [nucleus]. MAR01090, no gene assigned.
- H+ [cytosol] ⇌ H+ [nucleus]. MAR01095, no gene assigned.
- deamido-NAD [cytosol] ⇌ deamido-NAD [nucleus]. MAR04274, no gene assigned.
- NH3 [cytosol] ⇌ NH3 [nucleus]. MAR04277, no gene assigned.
- CMP-N-acetylneuraminate [cytosol] ⇌ CMP-N-acetylneuraminate [nucleus]. MAR04535, encoded by SLC35A1.
- 4alpha-hydroxytetrahydrobiopterin [cytosol] ⇌ 4alpha-hydroxytetrahydrobiopterin [nucleus]. MAR04538, no gene assigned.
- H2O [cytosol] ⇌ H2O [nucleus]. MAR04893, no gene assigned.
- O2 [cytosol] ⇌ O2 [nucleus]. MAR04904, no gene assigned.
- CoA [cytosol] ⇌ CoA [nucleus]. MAR04916, no gene assigned. PMID 14598172.
- PPi [cytosol] ⇌ PPi [nucleus]. MAR05422, no gene assigned.
- CTP [cytosol] ⇌ CTP [nucleus]. MAR05423, no gene assigned.
- thioredoxin [cytosol] ⇌ thioredoxin [nucleus]. MAR06617, no gene assigned.
- oxidized thioredoxin [cytosol] ⇌ oxidized thioredoxin [nucleus]. MAR06619, no gene assigned.
- 5-pp-inspP5 [cytosol] ⇌ 5-pp-inspP5 [nucleus]. MAR07653, no gene assigned.
- biocytin [cytosol] ⇌ biocytin [nucleus]. MAR07664, no gene assigned.
- AMP [cytosol] ⇌ AMP [nucleus]. MAR07712, no gene assigned.
- H2O2 [cytosol] ⇌ H2O2 [nucleus]. MAR07763, no gene assigned.
- Pi [cytosol] ⇌ Pi [nucleus]. MAR07764, no gene assigned.
- SAM [cytosol] ⇌ SAM [nucleus]. MAR07765, no gene assigned.
- SAH [cytosol] ⇌ SAH [nucleus]. MAR07767, no gene assigned.
- NAD+ [cytosol] ⇌ NAD+ [nucleus]. MAR07773, no gene assigned.
- ATP [cytosol] ⇌ ATP [nucleus]. MAR07786, no gene assigned.
- GTP [cytosol] ⇌ GTP [nucleus]. MAR07792, no gene assigned.
- dITP [cytosol] ⇌ dITP [nucleus]. MAR07855, no gene assigned.
- dTTP [cytosol] ⇌ dTTP [nucleus]. MAR07857, no gene assigned.
- dATP [cytosol] ⇌ dATP [nucleus]. MAR07861, no gene assigned.
- dIDP [cytosol] ⇌ dIDP [nucleus]. MAR07877, no gene assigned.
- [protein]-N6,N6,N6-trimethyl-L-lysine [nucleus] → [protein]-N6,N6,N6-trimethyl-L-lysine [endoplasmic reticulum]. MAR08028, no gene assigned.
- cGMP [cytosol] ⇌ cGMP [nucleus]. MAR08082, no gene assigned.
- O2- [cytosol] ⇌ O2- [nucleus]. MAR08412, no gene assigned.
- nicotinamide D-ribonucleotide [cytosol] ⇌ nicotinamide D-ribonucleotide [nucleus]. MAR08789, no gene assigned.
- PI pool [cytosol] ⇌ PI pool [nucleus]. MAR08828, no gene assigned.
- phosphatidylinositol-4,5-bisphosphate [cytosol] ⇌ phosphatidylinositol-4,5-bisphosphate [nucleus]. MAR08837, no gene assigned.
- 1-phosphatidyl-1D-myo-inositol-4-phosphate [cytosol] ⇌ 1-phosphatidyl-1D-myo-inositol-4-phosphate [nucleus]. MAR08838, no gene assigned.
- 1D-myo-inositol-1,3,4,5,6-pentakisphosphate [cytosol] ⇌ 1D-myo-inositol-1,3,4,5,6-pentakisphosphate [nucleus]. MAR08839, no gene assigned.
- 1D-myo-inositol-1,3,4,6-tetrakisphosphate [cytosol] ⇌ 1D-myo-inositol-1,3,4,6-tetrakisphosphate [nucleus]. MAR08840, no gene assigned.
- 1D-myo-inositol-1,4-bisphosphate [cytosol] ⇌ 1D-myo-inositol-1,4-bisphosphate [nucleus]. MAR08841, no gene assigned.
- myo-inositol-hexakisphosphate [cytosol] ⇌ myo-inositol-hexakisphosphate [nucleus]. MAR08843, no gene assigned.
- 1D-myo-inositol-bisdiphosphate-tetrakisphosphate [cytosol] ⇌ 1D-myo-inositol-bisdiphosphate-tetrakisphosphate [nucleus]. MAR08844, no gene assigned.
- triphosphate [cytosol] ⇌ triphosphate [nucleus]. MAR08845, no gene assigned.
- tetrahydrobiopterin [nucleus] ⇌ tetrahydrobiopterin [cytosol]. MAR09673, no gene assigned.
- tetrahydrobiopterin [cytosol] ⇌ tetrahydrobiopterin [extracellular]. Transport of 5,6,7,8-Tetrahydrobiopterin, no gene assigned. PMID 24870542.
- 1,2-diacylglycerol-LD-TAG pool [nucleus] → 1,2-diacylglycerol-LD-TAG pool [cytosol]. MAR09674, no gene assigned.
- 1,2-diacylglycerol-LD-TAG pool [extracellular] ⇌ 1,2-diacylglycerol-LD-TAG pool [cytosol]. Diacylglycerol Transport (EC 2.7.1.107), no gene assigned.
- se-adenosylselenomethionine [cytosol] ⇌ se-adenosylselenomethionine [nucleus]. MAR08638, no gene assigned.
- se-adenosyl-L-selenohomocysteine [cytosol] ⇌ se-adenosyl-L-selenohomocysteine [nucleus]. MAR08642, no gene assigned.
- D-glucitol [cytosol] ⇌ D-glucitol [lysosome]. MAR04314, encoded by ARCN1 or COPE or COPB1 or COPG2 or COPG1 or COPB2.
- NADPH [cytosol] → NADPH [lysosome]. MAR09016, no gene assigned.
- ADP [cytosol] → ADP [lysosome]. MAR09018, no gene assigned.
- D-galactosyl-N-acylsphingosine [cytosol] ⇌ D-galactosyl-N-acylsphingosine [lysosome]. MAR00791, no gene assigned.
- SM pool [cytosol] ⇌ SM pool [lysosome]. MAR00796, no gene assigned.
- SM pool [lysosome] → SM pool [endoplasmic reticulum]. MAR05249, no gene assigned.
- SM pool [cytosol] ⇌ SM pool [endoplasmic reticulum]. MAR00771, no gene assigned.
- sphingosine [cytosol] ⇌ sphingosine [lysosome]. MAR00798, no gene assigned.
- globotriaosylceramide [cytosol] ⇌ globotriaosylceramide [lysosome]. MAR00802, no gene assigned.
- GM1 [cytosol] ⇌ GM1 [lysosome]. MAR00831, no gene assigned.
- psychosine [cytosol] ⇌ psychosine [lysosome]. MAR00913, no gene assigned.
- PAPS [cytosol] ⇌ PAPS [lysosome]. MAR00929, no gene assigned.
- estrone [cytosol] ⇌ estrone [lysosome]. MAR02040, no gene assigned.
- 4-hydroxy-17beta-estradiol [cytosol] ⇌ 4-hydroxy-17beta-estradiol [lysosome]. MAR02087, no gene assigned.
- 17beta-estradiol-3,4-semiquinone [cytosol] ⇌ 17beta-estradiol-3,4-semiquinone [lysosome]. MAR02090, no gene assigned.
- 17beta-estradiol-2,3-semiquinone [cytosol] ⇌ 17beta-estradiol-2,3-semiquinone [lysosome]. MAR02101, no gene assigned.
- chitobiose [extracellular] → chitobiose [lysosome]. MAR03987, no gene assigned. PMID 17267599.
- H2O [cytosol] → H2O [lysosome]. MAR04887, no gene assigned. PMID 3888072, 4684694.
- O2 [cytosol] ⇌ O2 [lysosome]. MAR04903, no gene assigned.
- ADP [lysosome] + ATP [cytosol] → ADP [cytosol] + ATP [lysosome]. ATP:ADP phosphatransferase, encoded by NME3 or NME4 or NME7 or AK9 or NME6 or NME1 or NME2. PMID 1459, 18406340, 8132483, 14598172.
- N-acetylglucosamine [lysosome] → N-acetylglucosamine [cytosol]. MAR04962, no gene assigned. PMID 3988731, 6706970, 7050120.
- N-acetylglucosamine [cytosol] ⇌ N-acetylglucosamine [endoplasmic reticulum]. MAR04960, no gene assigned. PMID 3988731, 6706970, 7050120.
- N-acetylglucosamine [lysosome] ⇌ N-acetylglucosamine [endoplasmic reticulum]. MAR04961, no gene assigned. PMID 3988731, 6706970, 7050120.
- Pi [lysosome] → Pi [cytosol]. MAR05047, encoded by SLC25A19. PMID 8691743.
- arginine [lysosome] → arginine [cytosol]. MAR05048, encoded by SLC36A1. PMID 17466261, 7718542, 10049700, 10072483, 10391915, 10574970, 11004451, 11311135, 11389679, 11557028, 11564694, 11742812, 11827462, 12117417, 12824232, 14574404, 14770310, 7690540, 9751058, 9759917, 12883891, 16288981, 1904693, 4424190, 6432599, 9868191, 15465786, 16082501.
- asparagine [lysosome] → asparagine [cytosol]. MAR05049, encoded by SLC36A1. PMID 11452978.
- aspartate [lysosome] → aspartate [cytosol]. MAR05050, encoded by SLC36A1.
- cysteine [lysosome] → cysteine [cytosol]. MAR05051, encoded by SLC36A1. PMID 911815.
- glutamine [lysosome] → glutamine [cytosol]. MAR05052, encoded by SLC36A1. PMID 11311135, 11742806, 15280038, 16785209, 9829974.
- glycine [lysosome] → glycine [cytosol]. MAR05053, encoded by SLC36A1. PMID 16171773, 911815.
- histidine [lysosome] → histidine [cytosol]. MAR05054, encoded by SLC36A1. PMID 14770310, 11004451, 15465786, 16082501, 17466261, 7718542, 10049700, 10072483, 10391915, 10574970, 11311135, 11389679, 11557028, 11564694, 11742812, 11827462, 12117417, 12824232, 14574404, 7690540, 9751058, 9759917, 12883891, 16288981, 1904693, 4424190, 6432599, 9868191.
- leucine [lysosome] → leucine [cytosol]. MAR05055, encoded by SLC36A1. PMID 911815, 12930836, 16288981.
- lysine [lysosome] → lysine [cytosol]. MAR05056, encoded by SLC36A1. PMID 17466261, 7718542, 10049700, 10072483, 10391915, 10574970, 11004451, 11311135, 11389679, 11557028, 11564694, 11742812, 11827462, 12117417, 12824232, 14574404, 14770310, 7690540, 9751058, 9759917, 12883891, 16288981, 1904693, 4424190, 6432599, 9868191, 15465786, 16082501.
- methionine [lysosome] → methionine [cytosol]. MAR05057, encoded by SLC36A1. PMID 12930836, 16288981, 911815, 10049700, 10574970, 11389679, 11557028, 11564694, 12824232, 14574404.
- phenylalanine [lysosome] → phenylalanine [cytosol]. MAR05058, encoded by SLC36A1. PMID 10049700, 10574970, 11389679, 11557028, 11564694, 12824232, 14574404.
- proline [lysosome] → proline [cytosol]. MAR05059, encoded by SLC36A1. PMID 11004451, 911815.
- serine [lysosome] → serine [cytosol]. MAR05060, encoded by SLC36A1. PMID 11004451, 911815.
- tryptophan [lysosome] → tryptophan [cytosol]. MAR05061, encoded by SLC36A1.
- tyrosine [lysosome] → tyrosine [cytosol]. MAR05062, encoded by OCA2 or SLC36A1. PMID 12930836, 16288981, 911815, 10049700, 10574970, 11389679, 11557028, 11564694, 12824232, 14574404.
- valine [lysosome] → valine [cytosol]. MAR05063, encoded by SLC36A1.
- alanine [lysosome] → alanine [cytosol]. MAR05064, encoded by SLC36A1. PMID 4684694, 911815.
- isoleucine [lysosome] → isoleucine [cytosol]. MAR05065, encoded by SLC36A1. PMID 11004451, 11078698, 11311135, 11742806, 16785209, 911815.
- threonine [lysosome] → threonine [cytosol]. MAR05066, encoded by SLC36A1. PMID 911815.
- glutamate [lysosome] → glutamate [cytosol]. MAR05067, encoded by SLC36A1.
- GM2A [cytosol] → GM2A [lysosome]. MAR05226, no gene assigned.
- apocytochrome-C [cytosol] → apocytochrome-C [lysosome]. MAR05228, no gene assigned.
- LPL [cytosol] → LPL [lysosome]. MAR05230, no gene assigned.
- [protein]-L-serine [cytosol] ⇌ [protein]-L-serine [lysosome]. MAR07199, no gene assigned.
- [protein]-L-serine [lysosome] ⇌ [protein]-L-serine [endoplasmic reticulum]. MAR07198, no gene assigned.
- [protein]-L-serine [Golgi apparatus] ⇌ [protein]-L-serine [lysosome]. MAR07432, no gene assigned.
- D-xylose [lysosome] → D-xylose [cytosol]. MAR07252, no gene assigned.
- D-xylose [cytosol] ⇌ D-xylose [extracellular]. MAR08867, encoded by SLC2A3.
- [protein]-L-asparagine [cytosol] ⇌ [protein]-L-asparagine [lysosome]. MAR07283, no gene assigned.
- [protein]-L-asparagine [lysosome] ⇌ [protein]-L-asparagine [endoplasmic reticulum]. MAR07284, no gene assigned.
- mannose [lysosome] → mannose [cytosol]. MAR07430, no gene assigned.
- mannose [cytosol] ⇌ mannose [extracellular]. MAR04973, encoded by SLC2A3 or SLC2A1 or SLC2A2. PMID 12750891.
- mannose [extracellular] + Na+ [extracellular] → mannose [cytosol] + Na+ [cytosol]. MAR04975, encoded by SLC5A9.
- UDP-N-acetyl-D-galactosamine [cytosol] ⇌ UDP-N-acetyl-D-galactosamine [lysosome]. MAR07470, no gene assigned.
- adenine [cytosol] ⇌ adenine [lysosome]. MAR07710, encoded by SLC29A3.
- AMP [cytosol] ⇌ AMP [lysosome]. MAR07711, no gene assigned.
- CMP [cytosol] ⇌ CMP [lysosome]. MAR07720, no gene assigned.
- dTMP [cytosol] ⇌ dTMP [lysosome]. MAR07724, no gene assigned.
- CoA [cytosol] ⇌ CoA [lysosome]. MAR07730, no gene assigned.
- dephospho-CoA [cytosol] ⇌ dephospho-CoA [lysosome]. MAR07732, no gene assigned.
- H2O2 [cytosol] ⇌ H2O2 [lysosome]. MAR07762, no gene assigned.
- ATP [cytosol] + 3 H+ [cytosol] + H2O [cytosol] → ADP [cytosol] + 4 H+ [lysosome] + Pi [cytosol]. MAR07799, encoded by ATP6V0A1 or ATP6V1H or ATP6AP1 or ATP6V0A4 or TCIRG1 or ATP6V0B or ATP6V0D2 or ATP6V0D1 or ATP6V0A2 or ATP6V0C.
- de-Fuc form of PA6 [extracellular] → de-Fuc form of PA6 [lysosome]. MAR07907, no gene assigned.
- 10-formyl-THF [cytosol] ⇌ 10-formyl-THF [lysosome]. MAR07927, no gene assigned.
- pentaglutamyl-folate(DHF) [cytosol] → pentaglutamyl-folate(DHF) [lysosome]. MAR08118, no gene assigned.
- dihydrofolate [cytosol] ⇌ dihydrofolate [lysosome]. MAR08131, no gene assigned.
- beta-GalNAc-globoside [cytosol] ⇌ beta-GalNAc-globoside [lysosome]. MAR08196, no gene assigned.
- alpha-GalNAc-globoside [cytosol] ⇌ alpha-GalNAc-globoside [lysosome]. MAR08200, no gene assigned.
- globoside [cytosol] ⇌ globoside [lysosome]. MAR08203, no gene assigned.
- sulfatide galactocerebroside [cytosol] ⇌ sulfatide galactocerebroside [lysosome]. MAR08208, no gene assigned.
- digalactosylceramide [cytosol] ⇌ digalactosylceramide [lysosome]. MAR08216, no gene assigned.
- N-acetylgalactosamine [lysosome] → N-acetylgalactosamine [cytosol]. MAR08370, no gene assigned.